A KEGG organism pathway
Organism: Streptococcus pneumoniae TCH8431/19A (serotype 19A) (Prokaryotes > Bacteria > Bacilli > Streptococcus)
The steps and any description are KEGG's general ones. This genome's genes are matched to them by orthology.
Only part of this genome's gene assignments is listed here.

## Reactions
* L-Methionine => S-Adenosyl-L-methionine. Orthophosphate + Diphosphate + S-Adenosyl-L-methionine <=> ATP + L-Methionine + H2O (R00177, EC 2.5.1.6). Catalysed by S-adenosylmethionine synthetase: metK (HMPREF0837_11044).

The pathway described above: Biosynthesis of various plant secondary metabolites - Streptococcus pneumoniae TCH8431/19A (serotype 19A)
KEGG pathway snc00999
Class: Metabolism > Biosynthesis of other secondary metabolites
